Cardiolipin Biosynthesis CL(22:5(4Z,7Z,10Z,13Z,16Z)/16:1(9Z)/18:2(9Z,12Z)/22:5(7Z,10Z,13Z,16Z,19Z)) (SMP0236828)

Organism: Homo sapiens
Category: Metabolite Pathway / Metabolic

Description:
Cardiolipin (CL) is an important component of the inner mitochondrial membrane where it constitutes about 20% of the total lipid composition. It is essential for the optimal function of numerous enzymes that are involved in mitochondrial energy metabolism (Wikipedia). Cardiolipin biosynthesis occurs mainly in the mitochondria, but there also exists an alternative synthesis route for CDP-diacylglycerol that takes place in the endoplasmic reticulum. This second route may supplement this pathway. All membrane-localized enzymes are coloured dark green in the image. First, dihydroxyacetone phosphate (or glycerone phosphate) from glycolysis is used by the cytosolic enzyme glycerol-3-phosphate dehydrogenase [NAD(+)] to synthesize sn-glycerol 3-phosphate. Second, the mitochondrial outer membrane enzyme glycerol-3-phosphate acyltransferase esterifies an acyl-group to the sn-1 position of sn-glycerol 3-phosphate to form 1-acyl-sn-glycerol 3-phosphate (lysophosphatidic acid or LPA). Third, the enzyme 1-acyl-sn-glycerol-3-phosphate acyltransferase converts LPA into phosphatidic acid (PA or 1,2-diacyl-sn-glycerol 3-phosphate) by esterifying an acyl-group to the sn-2 position of the glycerol backbone. PA is then transferred to the inner mitochondrial membrane to continue cardiolipin synthesis. Fourth, magnesium-dependent phosphatidate cytidylyltransferase catalyzes the conversion of PA into CDP-diacylglycerol. Fifth, CDP-diacylglycerol--glycerol-3-phosphate 3-phosphatidyltransferase synthesizes phosphatidylglycerophosphate (PGP). Sixth, phosphatidylglycerophosphatase and protein-tyrosine phosphatase dephosphorylates PGP to form phosphatidylglycerol (PG). Last, cardiolipin synthase catalyzes the synthesis of cardiolipin by transferring a phosphatidyl group from a second CDP-diacylglycerol to PG. It requires a divalent metal cation cofactor.

Reactions among these elements:
1. Dihydroxyacetone phosphate + NADH => Glycerol 3-phosphate + NAD; catalyst: Glycerol-3-phosphate dehydrogenase [NAD(+)], cytoplasmic (GPD1)
2. Osbondoyl-CoA + Glycerol 3-phosphate => Coenzyme A + LysoPA(22:5(4Z,7Z,10Z,13Z,16Z)/0:0); catalyst: Glycerol-3-phosphate acyltransferase (GPAM)
3. LysoPA(22:5(4Z,7Z,10Z,13Z,16Z)/0:0) + Palmitoleyl-CoA => PA(22:5(4Z,7Z,10Z,13Z,16Z)/16:1(9Z)) + Coenzyme A; catalyst: 1-Acyl-sn-glycerol-3-phosphate acyltransferase epsilon (AGPAT5)
4. Cytidine triphosphate + PA(22:5(4Z,7Z,10Z,13Z,16Z)/16:1(9Z)) => Pyrophosphate + CDP-DG(22:5(4Z,7Z,10Z,13Z,16Z)/16:1(9Z)); catalyst: Phosphatidate cytidylyltransferase 2 (CDS2)
5. CDP-DG(22:5(4Z,7Z,10Z,13Z,16Z)/16:1(9Z)) + Glycerol 3-phosphate => PGP(22:5(4Z,7Z,10Z,13Z,16Z)/16:1(9Z)) + Cytidine monophosphate; catalyst: CDP-diacylglycerol--glycerol-3-phosphate 3-phosphatidyltransferase, mitochondrial (PGS1)

Proteins:
Glycerol-3-phosphate dehydrogenase [NAD(+)], cytoplasmic (GPD1, P21695); 1-Acyl-sn-glycerol-3-phosphate acyltransferase epsilon (AGPAT5, Q9NUQ2); Phosphatidate cytidylyltransferase 2 (CDS2, O95674); CDP-diacylglycerol--glycerol-3-phosphate 3-phosphatidyltransferase, mitochondrial (PGS1, Q32NB8); Phosphatidylglycerophosphatase and protein-tyrosine phosphatase 1 (PTPMT1, Q8WUK0); Cardiolipin synthase (CRLS1, Q9UJA2); Glycerol-3-phosphate acyltransferase

Genes in the diagram:
GPAM

Metabolites:
CDP-DG(18:2(9Z,12Z)/22:5(7Z,10Z,13Z,16Z,19Z)); CDP-DG(22:5(4Z,7Z,10Z,13Z,16Z)/16:1(9Z)); Coenzyme A; Cytidine monophosphate; Cytidine triphosphate; Dihydroxyacetone phosphate; Glycerol 3-phosphate; Hydrogen Ion; LysoPA(22:5(4Z,7Z,10Z,13Z,16Z)/0:0); NAD; NADH; Osbondoyl-CoA; PA(22:5(4Z,7Z,10Z,13Z,16Z)/16:1(9Z)); Palmitoleyl-CoA; PG(16:0/16:0); PGP(22:5(4Z,7Z,10Z,13Z,16Z)/16:1(9Z)); Phosphate; Pyrophosphate; Water

References:
PMID 16678169, PMID 21173190, PMID 22409430, PMID 16460752, PMID 24549054, PMID 7772607, PMID 14702039, PMID 17974005